One subsystem of 364410.3 (emmamglass/ProbioticsAndWomensHealth), a genome-scale metabolic model of Granulibacter bethesdensis: 19 reactions and 22 genes.
The model file names no subsystems; reactions are grouped by the subsystem or pathway that their identifiers have in BiGG, VMH, KEGG or MetaCyc, so a group may be only a fragment of its pathway.
Gene identifiers with a prefix, such as gbc:GbCGDNIH3_0829, appear to be sequence matches in KEGG and can belong to other species.

1. 2-Dehydro-3-deoxy-D-octonate-8-phosphate, EC 2.5.1.55, 4.1.2.16
   H2O + Phosphoenolpyruvate + D-Arabinose5-phosphate => 3-Deoxy-D-manno-octulosonate8-phosphate + Phosphate  (cytosol)
   Genes: gbc:GbCGDNIH3_0829

2. 3-Deoxy-D-manno-octulosonate-8-phosphate 8-phosphohydrolase, EC 3.1.3.45
   H2O + 3-Deoxy-D-manno-octulosonate8-phosphate => Phosphate + KDO  (cytosol)

3. CTP:3-deoxy-D-manno-octulosonate cytidylyltransferase, EC 2.7.7.38
   KDO + CTP => CMP-KDO + PPi + H+  (cytosol)
   Genes: lyj:FKV23_08795 or gbc:GbCGDNIH3_1993

4. Cmp-3-Deoxy-D-Manno-Oct-2-Ulosonate:(Kdo)-Lipid Iva 3-Deoxy-D-Manno-Oct-2-Ulosonate Transferase, EC 2.4.99.13
   CMP-KDO + KDO-lipid IV(A) <=> kdo2-lipid iva + CMP + H+  (cytosol)
   Genes: aace:A0U92_05830 or gbe:GbCGDNIH1_2245 or hhl:Halha_2401 or hor:Hore_18890

5. LAUROYLACYLTRAN-RXN, EC 2.3.1.-, 2.3.1.241
   kdo2-lipid iva + Dodecanoyl-ACP <=> Lauroyl-KDO2-lipid IV(A) + ACP  (cytosol)
   Genes: vin:AKJ08_1006 or gbe:GbCGDNIH1_2243

6. Endotoxin Synthesis (myristoyl transferase), EC 2.3.1.-
   kdo2-lipid a + ACP <=> Lauroyl-KDO2-lipid IV(A) + Myristoyl-ACP  (cytosol)

7. (R)-3-Hydroxytetradecanoly-[Acyl-Carrier-Protein]:Udp-N-Acetyl-Glucosamine 3-O-(3-Hydroxytetradecanoyl)Transferase, EC 2.3.1.129
   UDP-N-acetylglucosamine + H+ + HMA <=> UDP-3-O-(beta-hydroxymyristoyl)-N-acetylglucosamine + ACP  (cytosol)
   Genes: gbc:GbCGDNIH3_0944

8. LpxC deacetylase, EC 3.5.1.108
   H2O + UDP-3-O-(beta-hydroxymyristoyl)-N-acetylglucosamine <=> Acetate + UDP-3-O-(beta-hydroxymyristoyl)-D-glucosamine  (cytosol)
   Genes: gbc:GbCGDNIH3_0422

9. (3R)-3-Hydroxymyristoyl-[Acyl-Carrier Protein]:Udp-3-O-[(3R)-3-Hydroxymyristoyl]-Alpha-D-Glucosamine N-Acetyltransferase, EC 2.3.1.191
   UDP-2,3-bis(3-hydroxytetradecanoyl)glucosamine + ACP <=> UDP-3-O-(beta-hydroxymyristoyl)-D-glucosamine + HMA  (cytosol)
   Genes: gbh:GbCGDNIH2_0942

10. Cmp-3-Deoxy-D-Manno-Oct-2-Ulosonate:Lipid Iva 3-Deoxy-D-Manno-Oct-2-Ulosonate Transferase, EC 2.4.99.12
   Lipid IV(A) + CMP-KDO <=> KDO-lipid IV(A) + CMP + H+  (cytosol)
   Genes: aace:A0U92_05830 or gbe:GbCGDNIH1_2245 or hhl:Halha_2401 or hor:Hore_18890

11. sedoheptulose 7-phosphate isomerase, EC 5.3.1.28
   Sedoheptulose7-phosphate <=> D-Glycero-D-manno-heptose7-phosphate  (cytosol)
   Genes: gbh:GbCGDNIH2_1536

12. D-glycero-D-manno-heptose 7-phosphate kinase, EC 2.7.1.167
   D-Glycero-D-manno-heptose7-phosphate + ATP <=> D-Glycero-D-manno-heptose1-7-bisphosphate + ADP + H+  (cytosol)
   Genes: gbc:GbCGDNIH3_2047 or gbs:GbCGDNIH4_0513

13. D-Glycero-Beta-D-Manno-Heptose 1,7-Bisphosphate 7-Phosphohydrolase, EC 3.1.3.82
   H2O + D-Glycero-D-manno-heptose1-7-bisphosphate <=> Phosphate + D-Glycero-D-manno-heptose1-phosphate  (cytosol)

14. D-glycero-D-manno-hepose 1-phosphate adenyltransferase, EC 2.7.7.70
   D-Glycero-D-manno-heptose1-phosphate + ATP => PPi + ADP-D-glycero-D-manno-heptose  (cytosol)
   Genes: gbc:GbCGDNIH3_2047 or gbs:GbCGDNIH4_0513

15. ADP-D-glycero-D-manno-heptose 6-epimerase, EC 5.1.3.20
   ADP-D-glycero-D-manno-heptose <=> ADP-L-glycero-D-manno-heptose  (cytosol)
   Genes: gbe:GbCGDNIH1_1533

16. D-glycero-alpha-D-manno-heptose 7-phosphate aldose-ketose-isomerase, EC 5.3.1.28
   Sedoheptulose7-phosphate <=> (5R)-5-[(1R)-1-hydroxy-2-(phosphonatooxy)ethyl]-alpha-D-lyxopyranose  (cytosol)
   Genes: gbh:GbCGDNIH2_1536

17. Udp-2,3-Diacylglucosamine Pyrophosphatase, EC 3.6.1.54
   H2O + UDP-2,3-bis(3-hydroxytetradecanoyl)glucosamine => 2 H+ + UMP + Lipid X  (cytosol)
   Genes: cph:Cpha266_2358

18. Udp-2,3-Bis(3-Hydroxytetradecanoyl)Glucosamine:2,3-Bis-(3-Hydroxytetradecanoyl)-Alpha-D-Glucosaminyl-1-Phosphate 2,3-Bis(3-Hydroxytetradecanoyl)-Glucosaminyltransferase, EC 2.4.1.182
   UDP-2,3-bis(3-hydroxytetradecanoyl)glucosamine + Lipid X <=> Lipid A disaccharide + UDP  (cytosol)
   Genes: hmc:HYPMC_2860 or gbs:GbCGDNIH4_1441 or bacc:BRDCF_p905

19. Lipid-A 4'-Kinase, EC 2.7.1.130
   ATP + Lipid A disaccharide <=> ADP + H+ + Lipid IV(A)  (cytosol)
   Genes: vei:Veis_4893 or gbh:GbCGDNIH2_2244

Subsystem: Lipopolysaccharide biosynthesis